Path2Models BMID000000141174: Peptidoglycan biosynthesis
Organism: Neorickettsia sennetsu (strain Miyayama)
5 reactions and 3 genes.
The model assigns no subsystems; reactions are grouped by the KEGG pathway of their KEGG reaction, so a group may be only a fragment of its pathway. Arrows are two-way because the pipeline did not curate directions.

1. UDP-N-acetylmuramoyl-L-alanyl-D-glutamyl-meso-2,6-diaminoheptanedioate:D-alanyl-D-alanine ligase(ADP-forming), EC 6.3.2.10, 6.3.2.15
   H(+) + UDP-N-acetylmuramoyl-L-alanyl-D-glutamyl-6-carboxy-L-lysyl-D-alanyl-D-alanine + ADP + phosphate <=> UDP-N-acetylmuramoyl-L-alanyl-D-gamma-glutamyl-meso-2,6-diaminoheptanedioate(4-) + ATP + D-alanyl-D-alanine  (intracellular)
   Genes: NSE_0478

2. UDP-N-acetylmuramoyl-L-alanyl-D-glutamyl-L-lysine:alanyl-D-alanine ligase (ADP-forming), EC 6.3.2.10
   H(+) + ADP + UDP-N-acetyl-alpha-D-muramoyl-L-alanyl-gamma-D-glutamyl-L-lysyl-D-alanyl-D-alanine + phosphate <=> ATP + D-alanyl-D-alanine + UDP-N-acetylmuramoyl-L-alanyl-D-gamma-glutamyl-L-lysine(3-)  (intracellular)
   Genes: NSE_0478

3. UDP-N-acetylmuramoyl-L-alanyl-D-glutamate:(L)-meso-2,6-diaminoheptanedioate gamma-ligase (ADP-forming), EC 6.3.2.13
   H(+) + UDP-N-acetylmuramoyl-L-alanyl-D-gamma-glutamyl-meso-2,6-diaminoheptanedioate(4-) + ADP + phosphate <=> ATP + meso-2,6-diaminopimelic acid dizwitterion + UDP-N-acetylmuramoyl-L-alanyl-D-glutamate(4-)  (intracellular)
   Genes: NSE_0245

4. UDP-N-acetylmuramate:NADP+ oxidoreductase, EC 1.1.1.158
   H(+) + NADH(2-) + UDP-N-acetyl-3-O-(1-carboxylatovinyl)-alpha-D-glucosamine <=> UDP-N-acetyl-alpha-D-muramate + NAD(+)  (intracellular)
   Genes: NSE_0590

5. UDP-N-acetylmuramate:NADP+ oxidoreductase, EC 1.1.1.158
   H(+) + UDP-N-acetyl-3-O-(1-carboxylatovinyl)-alpha-D-glucosamine + NADPH <=> NADP(+) + UDP-N-acetyl-alpha-D-muramate  (intracellular)
   Genes: NSE_0590